Methylglyoxal Metabolism in an organism or community that the file does not name
Subsystem of E3R18 (sirno/niche_expansion_data), a genome-scale metabolic model of an organism or community that the file does not name. It holds 5 reactions and 7 genes.
The model file names no subsystems; reactions are grouped by the subsystem or pathway that their identifiers have in BiGG, VMH, KEGG or MetaCyc, so a group may be only a fragment of its pathway.

1. Methylglyoxal synthase (MGSA), EC 4.2.3.3
   Dihydroxyacetone phosphate -> Methylglyoxal + Phosphate  (cytosol)
   Genes: SEED_fig_6666666_289138_peg_181 or SEED_fig_6666666_289138_peg_3116 (can also be spontaneous)

2. Aldose reductase (methylglyoxal) (ALR2), EC 1.1.1.-
   H+ + Methylglyoxal + Nicotinamide adenine dinucleotide phosphate - reduced -> Acetol + Nicotinamide adenine dinucleotide phosphate  (cytosol)
   Genes: SEED_fig_6666666_289138_peg_1892

3. L-Lactaldehyde:NADP+ 1-oxidoreductase (LALDO3), EC 1.2.1.49
   H+ + Methylglyoxal + Nicotinamide adenine dinucleotide phosphate - reduced -> L-Lactaldehyde + Nicotinamide adenine dinucleotide phosphate  (cytosol)
   Genes: SEED_fig_6666666_289138_peg_2890

4. Lactoylglutathione lyase (LGTHL), EC 4.4.1.5
   Reduced glutathione + Methylglyoxal -> (R)-S-Lactoylglutathione  (cytosol)
   Genes: SEED_fig_6666666_289138_peg_1259

5. Hydroxyacylglutathione hydrolase (GLYOX), EC 3.1.2.6
   H2O + (R)-S-Lactoylglutathione -> Reduced glutathione + H+ + D-Lactate  (cytosol)
   Genes: SEED_fig_6666666_289138_peg_2909 or SEED_fig_6666666_289138_peg_3576